KBase model GCF_000013765.1: Fatty acid biosynthesis
Organism: Shewanella denitrificans OS217
21 reactions and 17 genes.
The model file names no subsystems; reactions are grouped by the subsystem or pathway that their identifiers have in BiGG, VMH, KEGG or MetaCyc, so a group may be only a fragment of its pathway.

1. biotin-carboxyl-carrier-protein:carbon-dioxide ligase (ADP-forming), EC 6.3.4.14
   ATP + H2CO3 + Holo-[carboxylase] <=> ADP + Phosphate + H+ + Carboxybiotin-carboxyl-carrier protein  (cytosol)
   Genes: SDEN_RS00825 and SDEN_RS15410

2. [Acyl-carrier-protein] acetyltransferase
   CoA + H+ + hexadecanoyl-acp <=> Palmitoyl-CoA + ACP  (cytosol)
   Genes: SDEN_RS11900

3. Malonyl-CoA:[acyl-carrier-protein] S-malonyltransferase, EC 2.3.1.39, 2.3.1.85, 2.3.1.86
   H+ + Malonyl-CoA + ACP <=> CoA + Malonyl-acyl-carrierprotein-  (cytosol)
   Genes: SDEN_RS11900

4. butyryl-[acyl-carrier protein]:malonyl-[acyl-carrier-protein] C-acyltransferase (decarboxylating), EC 2.3.1.179, 2.3.1.180, 2.3.1.41
   Butyryl-ACP + Malonyl-acyl-carrierprotein- => CO2 + 3-Oxohexanoyl-[acp] + ACP  (cytosol)
   Genes: (SDEN_RS16210 and SDEN_RS11905 and SDEN_RS16215 and SDEN_RS11885) or SDEN_RS07760

5. (3R)-3-Hydroxyhexanoyl-[acyl-carrier-protein]:NADP+ oxidoreductase, EC 1.1.1.100, 2.3.1.85, 2.3.1.86
   NADP + D-3-Hydroxyhexanoyl-[acp] <=> NADPH + 3-Oxohexanoyl-[acp]  (cytosol)
   Genes: SDEN_RS16145 and SDEN_RS11895

6. acetyl-CoA:[acyl-carrier-protein] S-acetyltransferase, EC 2.3.1.179, 2.3.1.180, 2.3.1.38
   Acetyl-CoA + ACP <=> CoA + Acetyl-ACP  (cytosol)
   Genes: SDEN_RS16210 and SDEN_RS11905 and SDEN_RS11885 and SDEN_RS16215

7. Acyl-[acyl-carrier-protein]:malonyl-[acyl-carrier-protein] C-acyltransferase (decarboxylating), EC 2.3.1.179, 2.3.1.180, 2.3.1.41
   Malonyl-acyl-carrierprotein- + Acetyl-ACP => CO2 + Acetoacetyl-ACP + ACP  (cytosol)
   Genes: (SDEN_RS16210 and SDEN_RS11905 and SDEN_RS11885 and SDEN_RS16215) or SDEN_RS07760

8. (3R)-3-Hydroxybutanoyl-[acyl-carrier protein]:NADP+ oxidoreductase, EC 1.1.1.100, 2.3.1.85, 2.3.1.86
   NADP + (R)-3-Hydroxybutanoyl-[acyl-carrier protein] <=> NADPH + Acetoacetyl-ACP  (cytosol)
   Genes: SDEN_RS16145 and SDEN_RS11895

9. fatty-acyl-ACP synthase (n-C14:0ACP), mitochondrial
   H2O + 2 NADP + CO2 + Myristoyl-ACP + ACP => 2 NADPH + 2 H+ + Dodecanoyl-ACP + Malonyl-acyl-carrierprotein-  (cytosol)

10. dodecanoyl-[acyl-carrier-protein]:malonyl-[acyl-carrier-protein] C-acyltransferase (decarboxylating), EC 2.3.1.179, 2.3.1.180, 2.3.1.41
   Dodecanoyl-ACP + Malonyl-acyl-carrierprotein- => CO2 + 3-oxotetradecanoyl-acp + ACP  (cytosol)
   Genes: (SDEN_RS16210 and SDEN_RS11905 and SDEN_RS11885 and SDEN_RS16215) or SDEN_RS07760

11. (3R)-3-Hydroxytetradecanoyl-[acyl-carrier-protein]:NADP+ oxidoreductase, EC 1.1.1.100, 2.3.1.85, 2.3.1.86
   NADP + HMA <=> NADPH + 3-oxotetradecanoyl-acp  (cytosol)
   Genes: SDEN_RS16145 and SDEN_RS11895

12. hexanoyl-[acyl-carrier protein]:malonyl-[acyl-carrier-protein] C-acyltransferase (decarboxylating), EC 2.3.1.179, 2.3.1.180, 2.3.1.41
   H+ + Hexanoyl-ACP + Malonyl-acyl-carrierprotein- => CO2 + 3-oxooctanoyl-acp + ACP  (cytosol)
   Genes: (SDEN_RS16210 and SDEN_RS11905 and SDEN_RS11885 and SDEN_RS16215) or SDEN_RS07760

13. (3R)-3-Hydroxyoctanoyl-[acyl-carrier-protein]:NADP+ oxidoreductase, EC 1.1.1.100, 2.3.1.85, 2.3.1.86
   NADP + (R)-3-Hydroxyoctanoyl-[acyl-carrier protein] <=> NADPH + H+ + 3-oxooctanoyl-acp  (cytosol)
   Genes: SDEN_RS16145 and SDEN_RS11895

14. Decanoyl-[acyl-carrier protein]:malonyl-[acyl-carrier-protein] C-acyltransferase (decarboxylating), EC 2.3.1.179, 2.3.1.180, 2.3.1.41
   Decanoyl-ACP + Malonyl-acyl-carrierprotein- => CO2 + 3-oxododecanoyl-acp + ACP  (cytosol)
   Genes: (SDEN_RS16210 and SDEN_RS11905 and SDEN_RS16215 and SDEN_RS11885) or SDEN_RS07760

15. (3R)-3-Hydroxydodecanoyl-[acyl-carrier-protein]:NADP+ oxidoreductase, EC 1.1.1.100, 2.3.1.85, 2.3.1.86
   NADP + D-3-Hydroxydodecanoyl-[acp] <=> NADPH + 3-oxododecanoyl-acp  (cytosol)
   Genes: SDEN_RS16145 and SDEN_RS11895

16. Tetradecanoyl-[acyl-carrier protein]:malonyl-[acyl-carrier-protein] C-acyltransferase (decarboxylating), EC 2.3.1.179, 2.3.1.180, 2.3.1.41
   Myristoyl-ACP + Malonyl-acyl-carrierprotein- => CO2 + 3-oxohexadecanoyl-acp + ACP  (cytosol)
   Genes: (SDEN_RS16210 and SDEN_RS11905 and SDEN_RS11885 and SDEN_RS16215) or SDEN_RS07760

17. (3R)-3-Hydroxypalmitoyl-[acyl-carrier-protein]:NADP+ oxidoreductase, EC 1.1.1.100, 2.3.1.85, 2.3.1.86
   NADP + R-3-hydroxypalmitoyl-acyl-carrierprotein- <=> NADPH + 3-oxohexadecanoyl-acp  (cytosol)
   Genes: SDEN_RS16145 and SDEN_RS11895

18. Octanoyl-[acyl-carrier protein]:malonyl-[acyl-carrier-protein] C-acyltransferase (decarboxylating), EC 2.3.1.179, 2.3.1.180, 2.3.1.41
   Octanoyl-ACP + Malonyl-acyl-carrierprotein- => CO2 + 3-oxodecanoyl-acp + ACP  (cytosol)
   Genes: (SDEN_RS16210 and SDEN_RS11905 and SDEN_RS11885 and SDEN_RS16215) or SDEN_RS07760

19. (3R)-3-Hydroxydecanoyl-[acyl-carrier-protein]:NADP+ oxidoreductase, EC 1.1.1.100, 2.3.1.85, 2.3.1.86
   NADP + (R)-3-Hydroxydecanoyl-[acyl-carrier protein] <=> NADPH + H+ + 3-oxodecanoyl-acp  (cytosol)
   Genes: SDEN_RS16145 and SDEN_RS11895

20. fatty-acid--CoA ligase (hexadecenoate), peroxisomal
   ATP + CoA + hexadecenoate => PPi + AMP + Hexadecenoyl-CoA  (cytosol)
   Genes: SDEN_RS15245 and SDEN_RS00375 and SDEN_RS08475 and SDEN_RS17845 and SDEN_RS05580 and SDEN_RS19435 and SDEN_RS16150

21. Palmitate:CoA ligase (AMP-forming), EC 6.2.1.3
   ATP + CoA + Palmitate => PPi + AMP + H+ + Palmitoyl-CoA  (cytosol)
   Genes: SDEN_RS15245 and SDEN_RS00375 and SDEN_RS08475 and SDEN_RS17845 and SDEN_RS05580 and SDEN_RS19435 and SDEN_RS16150

Genes: SDEN_RS16210, SDEN_RS11905, SDEN_RS16215, SDEN_RS11885, SDEN_RS07760, SDEN_RS00825, SDEN_RS15410, SDEN_RS11900, SDEN_RS16145, SDEN_RS11895, SDEN_RS15245, SDEN_RS00375, SDEN_RS08475, SDEN_RS17845, SDEN_RS05580, SDEN_RS19435, SDEN_RS16150